superpathway of glyoxylate cycle and fatty acid degradation in an organism or community that the file does not name
Subsystem of Mergem of draft translated to metanetx (mergem v1.1.0) (natJimenez/eukaryo_methods), a genome-scale metabolic model of an organism or community that the file does not name. It holds 3 reactions and 7 genes.
The model file names no subsystems; reactions are grouped by the subsystem or pathway that their identifiers have in BiGG, VMH, KEGG or MetaCyc, so a group may be only a fragment of its pathway.

1. fumarase C (MNXR99705)
   (S)-malate ⇌ fumarate + H2O  (cytosol)
   Genes: gp_EGW__ZERO____FIVE____SEVEN____SIX____TWO______FOUR____SIX______ONE__

2. malate dehydrogenase (MNXR101439)
   (S)-malate + NAD+ ⇌ oxaloacetate + NADH + H+  (cytosol)
   Genes: gp_EGW__ZERO____ONE____EIGHT____THREE____FIVE______FOUR____SIX______ONE__ or gp_EGW__ZERO____ZERO____THREE____FIVE____EIGHT______FOUR____SIX______ONE__

3. succinate dehydrogenase complex (MNXR119044)
   an electron-transfer quinone + succinate → an electron-transfer quinol + fumarate  (cytosol)
   Genes: gp_EGW__ZERO____EIGHT____FIVE____SIX____NINE______FOUR____SIX______ONE__ or gp_EGW__ONE____FOUR____ONE____SEVEN____TWO______FOUR____SIX______ONE__ or gp_EGV__NINE____TWO____EIGHT____NINE____FIVE______FOUR____SIX______ONE__ or gp_EGW__ZERO____NINE____ZERO____FOUR____ONE______FOUR____SIX______ONE__

Genes: gp_EGW__ZERO____FIVE____SEVEN____SIX____TWO______FOUR____SIX______ONE__, gp_EGW__ZERO____ONE____EIGHT____THREE____FIVE______FOUR____SIX______ONE__, gp_EGW__ZERO____ZERO____THREE____FIVE____EIGHT______FOUR____SIX______ONE__, gp_EGW__ZERO____EIGHT____FIVE____SIX____NINE______FOUR____SIX______ONE__, gp_EGW__ONE____FOUR____ONE____SEVEN____TWO______FOUR____SIX______ONE__, gp_EGV__NINE____TWO____EIGHT____NINE____FIVE______FOUR____SIX______ONE__, gp_EGW__ZERO____NINE____ZERO____FOUR____ONE______FOUR____SIX______ONE__